Cardiolipin Biosynthesis CL(8:0/15:0/i-15:0/i-16:0) (SMP0231867)

Organism: Homo sapiens
Category: Metabolite Pathway / Metabolic

Summary
Cardiolipin (CL) is an important component of the inner mitochondrial membrane where it constitutes about 20% of the total lipid composition. It is essential for the optimal function of numerous enzymes that are involved in mitochondrial energy metabolism (Wikipedia). Cardiolipin biosynthesis occurs mainly in the mitochondria, but there also exists an alternative synthesis route for CDP-diacylglycerol that takes place in the endoplasmic reticulum. This second route may supplement this pathway. All membrane-localized enzymes are coloured dark green in the image. First, dihydroxyacetone phosphate (or glycerone phosphate) from glycolysis is used by the cytosolic enzyme glycerol-3-phosphate dehydrogenase [NAD(+)] to synthesize sn-glycerol 3-phosphate. Second, the mitochondrial outer membrane enzyme glycerol-3-phosphate acyltransferase esterifies an acyl-group to the sn-1 position of sn-glycerol 3-phosphate to form 1-acyl-sn-glycerol 3-phosphate (lysophosphatidic acid or LPA). Third, the enzyme 1-acyl-sn-glycerol-3-phosphate acyltransferase converts LPA into phosphatidic acid (PA or 1,2-diacyl-sn-glycerol 3-phosphate) by esterifying an acyl-group to the sn-2 position of the glycerol backbone. PA is then transferred to the inner mitochondrial membrane to continue cardiolipin synthesis. Fourth, magnesium-dependent phosphatidate cytidylyltransferase catalyzes the conversion of PA into CDP-diacylglycerol. Fifth, CDP-diacylglycerol--glycerol-3-phosphate 3-phosphatidyltransferase synthesizes phosphatidylglycerophosphate (PGP). Sixth, phosphatidylglycerophosphatase and protein-tyrosine phosphatase dephosphorylates PGP to form phosphatidylglycerol (PG). Last, cardiolipin synthase catalyzes the synthesis of cardiolipin by transferring a phosphatidyl group from a second CDP-diacylglycerol to PG. It requires a divalent metal cation cofactor.

Proteins
Glycerol-3-phosphate dehydrogenase [NAD(+)], cytoplasmic (GPD1, P21695); 1-Acyl-sn-glycerol-3-phosphate acyltransferase epsilon (AGPAT5, Q9NUQ2); Phosphatidate cytidylyltransferase 2 (CDS2, O95674); CDP-diacylglycerol--glycerol-3-phosphate 3-phosphatidyltransferase, mitochondrial (PGS1, Q32NB8); Phosphatidylglycerophosphatase and protein-tyrosine phosphatase 1 (PTPMT1, Q8WUK0); Cardiolipin synthase (CRLS1, Q9UJA2); Glycerol-3-phosphate acyltransferase

Genes in the diagram
GPAM

Metabolites
CDP-DG(i-15:0/i-16:0); Coenzyme A; Cytidine monophosphate; Cytidine triphosphate; Dihydroxyacetone phosphate; Glycerol 3-phosphate; Hydrogen Ion; LysoPA(8:0/0:0); NAD; NADH; Octanoyl-CoA; PA(8:0/15:0); Pentadecanoyl-CoA; PG(16:0/16:0); Phosphate; Pyrophosphate; Water

Reactions among these elements
1. Dihydroxyacetone phosphate + NADH => Glycerol 3-phosphate + NAD; catalyst: Glycerol-3-phosphate dehydrogenase [NAD(+)], cytoplasmic (GPD1)
2. Octanoyl-CoA + Glycerol 3-phosphate => Coenzyme A + LysoPA(8:0/0:0); catalyst: Glycerol-3-phosphate acyltransferase (GPAM)
3. LysoPA(8:0/0:0) + Pentadecanoyl-CoA => Coenzyme A + PA(8:0/15:0); catalyst: 1-Acyl-sn-glycerol-3-phosphate acyltransferase epsilon

References
PMID 16678169, PMID 21173190, PMID 22409430, PMID 16460752, PMID 24549054, PMID 7772607, PMID 14702039, PMID 17974005